Thiamine metabolism in Limosilactobacillus reuteri
Subsystem of Lactobacillus reuteri strain An166 (Tjmoutinho/Lactobacillus), a genome-scale metabolic model of Limosilactobacillus reuteri. It holds 8 reactions and 8 genes.
The model file names no subsystems; reactions are grouped by the subsystem or pathway that their identifiers have in BiGG, VMH, KEGG or MetaCyc, so a group may be only a fragment of its pathway.

- ATP + Thiamin ⇌ AMP + TPP + H+ in the cytosol. ATP:thiamine diphosphotransferase (EC 2.7.6.2), encoded by 1598_._313_._peg_._1154.
- ATP + H+ + Thiamine phosphate ⇌ ADP + TPP in the cytosol. ATP:thiamin-phosphate phosphotransferase (EC 2.7.4.16), encoded by 1598_._313_._peg_._2051.
- H2O + Thiamin → H+ + Toxopyrimidine + 4-Methyl-5--2-hydroxyethyl-thiazole in the cytosol. Thiamin hydrolase (EC 3.5.99.2), encoded by 1598_._313_._peg_._1540.
- ATP + Toxopyrimidine ⇌ ADP + H+ + 4-Amino-5-phosphomethyl-2-methylpyrimidine in the cytosol. ATP:4-amino-5-hydroxymethyl-2-methylpyrimidine 5-phosphotransferase (EC 2.7.1.49), encoded by 1598_._313_._peg_._394 or 1598_._313_._peg_._652.
- ATP + H+ + 4-Amino-5-phosphomethyl-2-methylpyrimidine ⇌ ADP + 4-Amino-2-methyl-5-diphosphomethylpyrimidine in the cytosol. ATP:4-amino-2-methyl-5-phosphomethylpyrimidine phosphotransferase (EC 2.7.4.7), encoded by 1598_._313_._peg_._394 or 1598_._313_._peg_._652.
- 4-Methyl-5--2-phosphoethyl-thiazole + 4-Amino-2-methyl-5-diphosphomethylpyrimidine ⇌ PPi + Thiamine phosphate in the cytosol. 2-methyl-4-amino-5-hydroxymethylpyrimidine-diphosphate:4-methyl-5-(2-phosphoethyl)-thiazole 2-methyl-4-aminopyridine-5-methenyltransferase (EC 2.5.1.3), encoded by 1598_._313_._peg_._393.
- ATP + 4-Methyl-5--2-hydroxyethyl-thiazole ⇌ ADP + H+ + 4-Methyl-5--2-phosphoethyl-thiazole in the cytosol. ATP:4-methyl-5-(2-hydroxyethyl)-thiazole 2-phosphotransferase (EC 2.7.1.50), encoded by 1598_._313_._peg_._395.
- Pyruvate + H+ + Glyceraldehyde3-phosphate → CO2 + 1-deoxy-D-xylulose5-phosphate in the cytosol. 1-Deoxy-D-xylulose-5-phosphate pyruvate-lyase (carboxylating) (EC 2.2.1.7), encoded by 1598_._313_._peg_._1386.

Genes: 1598_._313_._peg_._393, 1598_._313_._peg_._394, 1598_._313_._peg_._652, 1598_._313_._peg_._1154, 1598_._313_._peg_._1540, 1598_._313_._peg_._1386, 1598_._313_._peg_._395, 1598_._313_._peg_._2051